Phenylalanine metabolism in Burkholderia ambifaria (strain ATCC BAA-244 / AMMD)
Subsystem of Path2Models BMID000000141791, a genome-scale metabolic model of Burkholderia ambifaria (strain ATCC BAA-244 / AMMD). It holds 32 reactions and 128 genes.
The model assigns no subsystems; reactions are grouped by the KEGG pathway of their KEGG reaction, so a group may be only a fragment of its pathway. Arrows are two-way because the pipeline did not curate directions.

- 2-oxoglutarate + D-phenylalanine zwitterion ⇌ keto-phenylpyruvate + D-glutamate in the intracellular. D-Phenylalanine:2-oxoglutarate aminotransferase (EC 2.6.1.21), encoded by Bamb_2942.
- CO(2) + (2-hydroxyphenyl)acetate ⇌ keto-phenylpyruvate + dioxygen in the intracellular. Phenylpyruvate:oxygen oxidoreductase (hydroxylating,decarboxylating) (EC 1.13.11.27), encoded by Bamb_0240 or Bamb_3806 or Bamb_4666 or MetaCyc_GH48_3877_MONOMER or MetaCyc_GH48_4743_MONOMER or MetaCyc_GH48_244_MONOMER.
- H(+) + NADH(2-) + 3-coumarate + dioxygen ⇌ 2,3-dihydroxy-trans-cinnamate + H2O + NAD(+) in the intracellular. (2E)-3-(3-hydroxyphenyl)prop-2-enoate,NADH:oxygen oxidoreductase (2-hydroxylating) (EC 1.14.13.127), encoded by Bamb_0698 or Bamb_0875 or Bamb_4304.
- H(+) + NADH(2-) + phenylacetaldehyde ⇌ 2-phenylethanol + NAD(+) in the intracellular. Phenylethylalcohol:NAD+ oxidoreductase (EC 1.1.1.1, 1.1.1.90), encoded by Bamb_5580 or MetaCyc_GH48_5658_MONOMER or MetaCyc_GH48_5738_MONOMER or MetaCyc_GH48_5992_MONOMER or MetaCyc_GH48_6394_MONOMER or MetaCyc_GH48_6524_MONOMER or MetaCyc_GH48_3733_MONOMER or MetaCyc_GH48_3742_MONOMER or MetaCyc_GH48_3882_MONOMER or MetaCyc_GH48_3893_MONOMER or MetaCyc_GH48_3896_MONOMER or MetaCyc_GH48_3941_MONOMER or MetaCyc_GH48_4024_MONOMER or MetaCyc_GH48_4128_MONOMER or MetaCyc_GH48_4269_MONOMER or MetaCyc_GH48_4574_MONOMER or MetaCyc_GH48_4807_MONOMER or MetaCyc_GH48_4821_MONOMER or MetaCyc_GH48_5078_MONOMER or MetaCyc_GH48_5464_MONOMER or MetaCyc_GH48_5609_MONOMER or MetaCyc_GH48_1261_MONOMER or MetaCyc_GH48_1272_MONOMER or MetaCyc_GH48_1630_MONOMER or MetaCyc_GH48_1761_MONOMER or MetaCyc_GH48_2355_MONOMER or MetaCyc_GH48_2392_MONOMER or MetaCyc_GH48_3226_MONOMER or MetaCyc_GH48_3273_MONOMER or MetaCyc_GH48_3483_MONOMER.
- H2O + phenylacetaldehyde + NAD(+) ⇌ 2 H(+) + NADH(2-) + phenylacetate in the intracellular. Phenylacetaldehyde:NAD+ oxidoreductase (EC 1.2.1.39, 1.2.1.5), encoded by Bamb_4164 or Bamb_4998.
- H(+) + NADH(2-) + dioxygen + (2E)-3-phenylprop-2-enoate ⇌ (2E)-3-(cis-5,6-dihydroxycyclohexa-1,3-dien-1-yl)prop-2-enoate + NAD(+) in the intracellular. trans-cinnamate,NADH:oxygen oxidoreductase (2,3-hydroxylating) (EC 1.14.12.19), encoded by Bamb_2733 or Bamb_2734 or Bamb_4093 or Bamb_4105 or Bamb_5504 or Bamb_5505.
- H2O + NAD(+) + 3-(2,3-dihydroxyphenyl)propanoate ⇌ H(+) + NADH(2-) + 3-(3-hydroxyphenyl)propanoate + dioxygen in the intracellular. 3-(3-hydroxyphenyl)propanoate,NADH:oxygen oxidoreductase (2-hydroxylating) (EC 1.14.13.127), encoded by Bamb_0698 or Bamb_0875 or Bamb_4304.
- H(+) + NADH(2-) + 3-phenylpropionate + dioxygen ⇌ 3-(cis-5,6-dihydroxycyclohexa-1,3-dienyl)propanoate + NAD(+) in the intracellular. 3-phenylpropanoate,NADH:oxygen oxidoreductase (2,3-hydroxylating) (EC 1.14.12.19), encoded by Bamb_2733 or Bamb_2734 or Bamb_4093 or Bamb_4105 or Bamb_5504 or Bamb_5505.
- H(+) + NADH(2-) + 3-oxoadipyl-CoA(5-) ⇌ 3-hydroxyadipyl-CoA + NAD(+) in the intracellular. (S)-3-hydroxyacyl-CoA:NAD+ oxidoreductase (EC 1.1.1.157, 1.1.1.35), encoded by Bamb_3960 or Bamb_4458 or Bamb_5363 or Bamb_5770 or MetaCyc_GH48_1179_MONOMER or MetaCyc_GH48_1939_MONOMER or MetaCyc_GH48_3003_MONOMER.
- H2O + 2,3-didehydroadipoyl-CoA ⇌ 3-hydroxyadipyl-CoA in the intracellular. (3S)-3-hydroxyacyl-CoA hydro-lyase (EC 4.2.1.17), encoded by Bamb_0449 or Bamb_2960.
- H2O + NAD(+) + L-phenylalanine ⇌ H(+) + NADH(2-) + NH4(+) + keto-phenylpyruvate in the intracellular. L-phenylalanine:NAD+ oxidoreductase (deaminating) (EC 1.4.1.20, 1.4.1.9), encoded by Bamb_0344 or Bamb_2249 or Bamb_2865 or Bamb_3759.
- H(+) + NADH(2-) + acetyl-CoA(4-) ⇌ CoA + acetaldehyde + NAD(+) in the intracellular. acetaldehyde:NAD+ oxidoreductase (CoA-acetylating) (EC 1.2.1.10), encoded by MetaCyc_GH48_3619_MONOMER or MetaCyc_GH48_4359_MONOMER or MetaCyc_GH48_4394_MONOMER or MetaCyc_GH48_4702_MONOMER or MetaCyc_GH48_4733_MONOMER or MetaCyc_GH48_4756_MONOMER or MetaCyc_GH48_4992_MONOMER or MetaCyc_GH48_5075_MONOMER or MetaCyc_GH48_5317_MONOMER or MetaCyc_GH48_5588_MONOMER or MetaCyc_GH48_2697_MONOMER or MetaCyc_GH48_3185_MONOMER or MetaCyc_GH48_3262_MONOMER.
- pyruvate + acetaldehyde ⇌ 4-hydroxy-2-oxopentanoate in the intracellular. 4-hydroxy-2-oxopentanoate pyruvate-lyase (acetaldehyde-forming) (EC 4.1.3.39), encoded by MetaCyc_GH48_3730_MONOMER.
- H2O + 2-Hydroxy-2,4-pentadienoate ⇌ 4-hydroxy-2-oxopentanoate in the intracellular. R02601 (EC 4.2.1.-, 4.2.1.80), encoded by MetaCyc_GH48_5793_MONOMER.
- H2O + D-phenylalanine zwitterion + an oxidized electron acceptor ⇌ NH4(+) + keto-phenylpyruvate + AH2 in the intracellular. D-phenylalanine:acceptor oxidoreductase (deaminating) (EC 1.4.99.1), encoded by Bamb_0725 or Bamb_0940 or Bamb_1903 or Bamb_3394 or Bamb_4442.
- H(+) + H2O + 2-phenylacetamide ⇌ H(+) + NH4(+) + phenylacetate in the intracellular. 2-phenylacetamide amidohydrolase (EC 3.5.1.4), encoded by Bamb_0189 or Bamb_2709 or Bamb_3988 or Bamb_4083 or Bamb_5269 or Bamb_5348 or Bamb_6072 or Bamb_6315 or Bamb_6405 or Bamb_6547.
- H2O + dioxygen + L-phenylalanine ⇌ NH4(+) + keto-phenylpyruvate + hydrogen peroxide in the intracellular. L-Phenylalanine:oxygen oxidoreductase (deaminating) (EC 1.4.3.2), encoded by Bamb_0344 or Bamb_2249 or Bamb_2865 or Bamb_3759.
- NH4(+) + (2E)-3-phenylprop-2-enoate ⇌ L-phenylalanine in the intracellular. L-phenylalanine ammonia-lyase (trans-cinnamate-forming) (EC 4.3.1.24, 4.3.1.25, 4.3.1.5), encoded by MetaCyc_GH48_5914_MONOMER.
- 2-oxoglutarate + L-phenylalanine ⇌ keto-phenylpyruvate + L-glutamate in the intracellular. L-Phenylalanine:2-oxoglutarate aminotransferase (EC 2.6.1.1, 2.6.1.24, 2.6.1.42, 2.6.1.5, 2.6.1.57, 2.6.1.58, 2.6.1.60, 2.6.1.7, 2.6.1.9), encoded by Bamb_2249 or Bamb_3759 or Bamb_0344 or Bamb_2865 or MetaCyc_GH48_3830_MONOMER or MetaCyc_GH48_2308_MONOMER or MetaCyc_GH48_1417_MONOMER.
- pyruvate + L-phenylalanine ⇌ keto-phenylpyruvate + L-alanine zwitterion in the intracellular. L-phenylalanine:pyruvate aminotransferase (EC 2.6.1.58), encoded by Bamb_0344 or Bamb_2249 or Bamb_2865 or Bamb_3759.
- 5,6,7,8-tetrahydrobiopterin + dioxygen + L-phenylalanine ⇌ H2O + D-erythro-7,8-dihydrobiopterin + L-tyrosine zwitterion in the intracellular. L-Phenylalanine,tetrahydrobiopterin:oxygen oxidoreductase (4-hydroxylating) (EC 1.14.16.1), encoded by Bamb_0069.
- dioxygen + L-phenylalanine ⇌ CO(2) + 2-phenylacetamide in the intracellular. L-Phenylalanine:oxygen 2-oxidoreductase (decarboxylating) (EC 1.11.1.21, 1.11.1.7), encoded by Bamb_0616 or Bamb_5842.
- diphosphate(3-) + AMP + phenylacetyl-CoA(4-) ⇌ CoA + ATP + phenylacetate in the intracellular. Phenylacetate:CoA ligase (EC 6.2.1.-, 6.2.1.30), encoded by Bamb_0444 or Bamb_3959 or MetaCyc_GH48_4030_MONOMER or MetaCyc_GH48_458_MONOMER.
- H2O + phenylacetyl-CoA(4-) ⇌ H(+) + CoA + phenylacetate in the intracellular. R09840 (EC 3.1.2.-), encoded by Bamb_0445.
- H2O + phenylacetaldehyde + NADP(+) ⇌ H(+) + H(+) + phenylacetate + NADPH in the intracellular. Aldehyde:NADP+ oxidoreductase (EC 1.2.1.39, 1.2.1.5), encoded by Bamb_4164 or Bamb_4998.
- H2O + 2-(1,2-epoxy-1,2-dihydrophenyl)acetyl-CoA + NADP(+) ⇌ H(+) + dioxygen + phenylacetyl-CoA(4-) + NADPH in the intracellular. phenylacetyl-CoA:oxygen oxidoreductase (1,2-epoxidizing) (EC 1.14.13.149), encoded by Bamb_0245 or Bamb_0246 or Bamb_0247 or Bamb_0248 or Bamb_0249 or MetaCyc_GH48_253_MONOMER.
- benzoate + glycine ⇌ N-benzoylglycine + H2O in the intracellular. N-Benzoylglycine amidohydrolase (EC 3.5.1.32), encoded by Bamb_1550 or Bamb_3971 or Bamb_4721 or Bamb_4907 or Bamb_5843 or Bamb_5896 or Bamb_6319 or Bamb_6364 or MetaCyc_GH48_5921_MONOMER or MetaCyc_GH48_5974_MONOMER or MetaCyc_GH48_6402_MONOMER or MetaCyc_GH48_6447_MONOMER or MetaCyc_GH48_4042_MONOMER or MetaCyc_GH48_4798_MONOMER or MetaCyc_GH48_4984_MONOMER or MetaCyc_GH48_1595_MONOMER.
- oxepin-CoA ⇌ 2-(1,2-epoxy-1,2-dihydrophenyl)acetyl-CoA in the intracellular. 2-(1,2-epoxy-1,2-dihydrophenyl)acetyl-CoA isomerase (EC 5.3.3.18), encoded by Bamb_0446 or MetaCyc_GH48_460_MONOMER.
- CoA + 3-oxoadipyl-CoA(5-) ⇌ acetyl-CoA(4-) + succinyl-CoA(5-) in the intracellular. Succinyl-CoA:acetyl-CoA C-acyltransferase (EC 2.3.1.-, 2.3.1.16, 2.3.1.174), encoded by Bamb_2771.
- CoA + 3-oxo-5,6-dehydrosuberyl-CoA ⇌ acetyl-CoA(4-) + 2,3-didehydroadipoyl-CoA in the intracellular. R09839, encoded by Bamb_0446.
- H2O + oxepin-CoA ⇌ 3-oxo-5,6-dehydrosuberyl-CoA semialdehyde in the intracellular. 2-oxepin-2(3H)-ylideneacetyl-CoA hydrolyase (EC 3.7.1.16), no gene assigned.
- H2O + 3-oxo-5,6-dehydrosuberyl-CoA semialdehyde + NADP(+) ⇌ 2 H(+) + 3-oxo-5,6-dehydrosuberyl-CoA + NADPH in the intracellular. 3-oxo-5,6-dehydrosuberyl-CoA semialdehyde:NADP+ oxidoreductase (EC 1.17.1.7), no gene assigned.